Organism: Saccharomyces cerevisiae
Category: Metabolic

Description:
The biosynthesis of cardiolipin (CL) begins in the endoplasmic reticulum. Glycerone phosphate interacts with an NADPH resulting in the release of NADP and glycerol 3-phosphate. Glycerol 3-phosphate reacts with glycerol-3-phosphate O-acyltransferase resulting in the release of 1-acyl-sn-glycerol 3-phosphate (lysophosphatidic acid or LysoPA). The resulting compound reacts with an acyl-CoA via lysophosphatidate acyltransferase, resulting in the release of a phosphatidic acid (PA or 1,2-diacyl-sn-glycerol 3-phosphate). Phosphatidic acid is transported to the mitochondrial outer membrane. Once in, it gets transported into the mitochondrial inner membrane. The phosphatidic acid reacts with cytidine triphosphate through a phosphatidate cytidyltransferase resulting in the release of a CDP-diacylglycerol (CDP-DG). The resulting compound reacts with a glycerol 3-phosphate through a CDP-diacylglycerol-glycerol-3-phosphate 3-phosphatidyltransferase resulting in the release of cytidine monophosphate and phosphatidylglycerophosphate (PGP). PGP reacts with phosphatidylglycerophosphatase GEP4 resulting in the release of phosphatidylglycerol (PG). PG reacts with a CDP-DG through a cardiolipin synthase resulting in the release of CL and cytidine monophosphate. Cardiolipin remodelling begins with the removal of an acyl chain to form 1-monolysocardiolipin (1-MLCL) via the lipase Cld1p. This is followed by the enzyme Taz1p transferring an acyl chain from a phospholipid (e.g. phosphatidylcholine) to reform cardiolipin.

Steps:
1. Hydrogen Ion + Glycerone phosphate + NADPH => NADP + Glycerol 3-phosphate
2. (2E)-Hexadecenoyl-CoA + Glycerol 3-phosphate => Coenzyme A + 1-palmitoylglycerol 3-phosphate; enzyme: Glycerol-3-phosphate O-acyltransferase (GPT2, SCT1)
3. Palmityl-CoA + 1-palmitoylglycerol 3-phosphate => Coenzyme A + PA(14:0/16:1(11Z)); enzyme: oleoyl-CoA: lysophosphatidate acyltransferase (LOA1, ALE1, TGL4, SLC1, TGL5)
4. Transport: PA(14:0/16:1(11Z)) [Mitochondrial Outer Membrane] => PA(14:0/16:1(11Z)) [Inner Membrane]; transporter: Ups1/Mdm35p heterodimer (UPS1, MDM35)
5. Transport: PA(14:0/16:1(11Z)) [Endoplasmic Reticulum] => PA(14:0/16:1(11Z)) [Mitochondrial Outer Membrane]; transporter: ERMES COMPLEX (MMM1, MDM12, MDM10, MDM34)
6. PA(14:0/16:1(11Z)) + Cytidine triphosphate + Hydrogen Ion => CDP-DG(14:0/16:1(11Z)) + Pyrophosphate; enzyme: Phosphatidate cytidylyltransferase (CDS1, TAM41); EC 2.7.7.41
7. CDP-DG(14:0/16:1(11Z)) + Glycerol 3-phosphate => Cytidine monophosphate + Hydrogen Ion + PGP(14:0/16:1(11Z)); enzyme: CDP-diacylglycerol--glycerol-3-phosphate 3-phosphatidyltransferase (PGS1); EC 2.7.8.5
8. Water + PGP(14:0/16:1(11Z)) => PG(14:0/16:1(11Z)) + Phosphate; enzyme: Phosphatidylglycerophosphatase GEP4, mitochondrial (GEP4); EC 3.1.3.27
9. PG(14:0/16:1(11Z)) + CDP-DG(16:0/16:0) => Cytidine monophosphate + Hydrogen Ion + CL(14:0/16:1(11Z)/18:1(11Z)/22:1(11Z)); enzyme: Cardiolipin synthase (CMP-forming) (CRD1); EC 2.7.8.41
10. CL(14:0/16:1(11Z)/18:1(11Z)/22:1(11Z)) => CL(14:0/16:1(11Z)/18:1(11Z)/22:1(11Z)) (the change is not specified)
11. CL(14:0/16:1(11Z)/18:1(11Z)/22:1(11Z)) => 1-MLCL(0:0/16:0/16:0/16:0); enzyme: lipase Cldp1 (CENPK1137D_3078)
12. 1-MLCL(0:0/16:0/16:0/16:0) => 2-MLCL(16:0/16:0/16:0/0:0)
13. 2-MLCL(16:0/16:0/16:0/0:0) => 2-MLCL(16:0/16:0/16:0/0:0) (the change is not specified)
14. 2-MLCL(16:0/16:0/16:0/0:0) => CL(14:0/16:1(11Z)/18:1(11Z)/22:1(11Z)); enzyme: transacylase Taz1p (CENPK1137D_1833)

Proteins:
Glycerol-3-phosphate O-acyltransferase 2 (GPT2, P36148); Glycerol-3-phosphate O-acyltransferase 1 (SCT1, P32784); acyl-CoA:lyso-phospholipid acyltransferase (ALE1, Q08548); Probable 1-acyl-sn-glycerol-3-phosphate acyltransferase (SLC1, P33333); Lipase 4 (TGL4, P36165); Lysophosphatidic acid:oleoyl-CoA acyltransferase 1 (LOA1, Q06508); Lipase 5 (TGL5, Q12043); CDP-diacylglycerol--glycerol-3-phosphate 3-phosphatidyltransferase (PGS1, P25578); Phosphatidate cytidylyltransferase, mitochondrial (TAM41, P53230); Phosphatidylglycerophosphatase GEP4, mitochondrial (GEP4, P38812); Protein UPS1, mitochondrial (UPS1, Q05776); Mitochondrial distribution and morphology protein 34 (MDM34, P53083); Phosphatidate cytidylyltransferase (CDS1, P38221); Mitochondrial distribution and morphology protein 35 (MDM35, O60200); Maintenance of mitochondrial morphology protein 1 (MMM1, P41800); Mitochondrial distribution and morphology protein 10 (MDM10, P18409); Mitochondrial distribution and morphology protein 12 (MDM12, Q92328); Cardiolipin synthase (CMP-forming) (CRD1, Q07560); lipase Cldp1 (CENPK1137D_3078, N1P9W4); transacylase Taz1p (CENPK1137D_1833, N1NWI7)

Metabolites:
(2E)-Hexadecenoyl-CoA; 1-MLCL(0:0/16:0/16:0/16:0); 1-palmitoylglycerol 3-phosphate; 2-MLCL(16:0/16:0/16:0/0:0); CDP-DG(14:0/16:1(11Z)); CDP-DG(16:0/16:0); CL(14:0/16:1(11Z)/18:1(11Z)/22:1(11Z)); Coenzyme A; Cytidine monophosphate; Cytidine triphosphate; Glycerol 3-phosphate; Glycerone phosphate; Hydrogen Ion; NADP; NADPH; PA(14:0/16:1(11Z)); PG(14:0/16:1(11Z)); PGP(14:0/16:1(11Z)); Palmityl-CoA; Phosphate; Pyrophosphate; Water

Pathway: Cardiolipin Biosynthesis CL(14:0/16:1(11Z)/18:1(11Z)/22:1(11Z)) (SMP0008254, PW009112)